Reactions with no subsystem in an organism or community that the file does not name (part 2 of 2)
Subsystem of cels_275_mmc8 (chan-csu/OptForce_Bdoh), a genome-scale metabolic model of an organism or community that the file does not name. It holds 335 reactions and 131 genes.

reaction | equation | compartment | EC | gene rule | PMID
rxn05430_c0: 14-methyl-3-oxo-pentadecanoyl-ACP:NADP+ oxidoreductase | H+ + 14-methyl-3-oxo-pentadecanoyl-ACP + NADPH <-> NADP + 14-methyl-3-hydroxy-pentadecanoyl-ACP | cytosol | 1.1.1.0 | (CAETHG_RS08435) or (CAETHG_RS00375) or (CAETHG_RS00860) or (CAETHG_RS04365) or (CAETHG_RS06705) or (CAETHG_RS03500) or (CAETHG_RS04680) or (CAETHG_RS09990) | -
rxn05425_c0: 10-methyl-undecanoyl-ACP:malonyl-[acyl-carrier-protein] C-acyltransferase (decarboxylating) | H+ + Malonyl-acyl-carrierprotein- + 10-methyl-undecanoyl-ACP -> 12-methyl-3-oxo-tridecanoyl-ACP + ACP + CO2 | cytosol | 2.3.1.0 | (CAETHG_RS10005) and (CAETHG_RS09985) | -
rxn05426_c0: 12-methyl-3-oxo-tridecanoyl-ACP:NADP+ oxidoreductase | 12-methyl-3-oxo-tridecanoyl-ACP + H+ + NADPH <-> NADP + 12-methyl-3-hydroxy-tridecanoyl-ACP | cytosol | 1.1.1.0 | (CAETHG_RS08435) or (CAETHG_RS00375) or (CAETHG_RS00860) or (CAETHG_RS04365) or (CAETHG_RS06705) or (CAETHG_RS03500) or (CAETHG_RS04680) or (CAETHG_RS09990) | -
rxn05409_c0: 2-methylpropionyl-ACP:malonyl-[acyl-carrier-protein] C-acyltransferase (decarboxylating) | H+ + Malonyl-acyl-carrierprotein- + isobutyryl-ACP -> ACP + CO2 + 4-methyl-3-oxo-pentanoyl-ACP | cytosol | 2.3.1.0 | (CAETHG_RS10005) and (CAETHG_RS09985) | -
rxn05410_c0: 4-methyl-3-oxo-pentanoyl-ACP:NADP+ oxidoreductase | H+ + 4-methyl-3-oxo-pentanoyl-ACP + NADPH <-> NADP + 4-methyl-3-hydroxy-pentanoyl-ACP | cytosol | 1.1.1.0 | (CAETHG_RS08435) or (CAETHG_RS00375) or (CAETHG_RS00860) or (CAETHG_RS04365) or (CAETHG_RS06705) or (CAETHG_RS03500) or (CAETHG_RS04680) or (CAETHG_RS09990) | -
c161_c0: Fatty Acid biosynthesis | Acetyl-ACP + 20 H+ + 7 Malonyl-acyl-carrierprotein- + 13 NADPH -> 7 ACP + 7 CO2 + 7 H2O + Phospholipid components (C16:1) + 13 NADP | cytosol | - | - | -
AGAT2_c0: Fatty Acid biosynthesis | 1-Acyl-sn-glycerol 3-phosphate + 0.12 Phospholipid components (C17) + 0.05 Phospholipid components (C19) + 0.19 Phospholipid components (C16:1) + 0.03 Tetradecanoyl-[acp] (C14:0) + 0.04 Phospholipid components (C18:1) + 0.54 Hexadecanoyl-[acp] (C16:0) + 0.03 Octadecanoyl-[acyl-carrier protein] (C18:0) -> ACP + phosphatidate | cytosol | - | - | -
cds_c0: Phosphatidate cytidylyltransferase | CTP + H+ + phosphatidate -> CDP-diacylglycerol + PPi | cytosol | - | CAETHG_RS16645 | -
cds1_c0: CDP-diacylglycerol/serine O-phosphatidyltransferase | CDP-diacylglycerol + L-Serine -> CMP + H+ + Phosphatidylserine | cytosol | - | CAETHG_RS11850 | -
PSD_c0: Phosphatidylserine decarboxylase proenzyme | H+ + Phosphatidylserine -> CO2 + Phosphatidylethanolamine | cytosol | - | CAETHG_RS10720 | -
PHOSPHO_c0: Biomass synthesis | 0.271 Phosphatidylethanolamine + 0.784 phosphatidyl-N-methylethanolamine + 0.342 phosphatidylglycerol -> biomass lipid dna component | cytosol | - | - | -
PETOHM_c0: Phosphatidylethanolamine N-methyltransferase | S-Adenosyl-L-methionine + Phosphatidylethanolamine -> S-Adenosyl-homocysteine + H+ + phosphatidyl-N-methylethanolamine | cytosol | - | - | -
rxn04046_c0: S-adenosyl-L-methionine:cobalt-factor-II C20-methyltransferase | S-Adenosyl-L-methionine + Cobalt-precorrin 2 <-> H+ + Cobalt-precorrin 3 + S-Adenosyl-homocysteine | cytosol | 2.1.1.151 | CAETHG_RS05350 | -
PGSA_c0: CDP-diacylglycerol/glycerol-3-phosphate 3-phosphatidyltransferase | CDP-diacylglycerol + Glycerol-3-phosphate -> CMP + H+ + phosphatidylglycerolphosphate | cytosol | - | CAETHG_RS16745 | -
PGPP_c0: Glycerophospholipid metabolism | H2O + phosphatidylglycerolphosphate -> phosphatidylglycerol + Phosphate | cytosol | - | - | -
POLYGP_c0: Biomass synthesis | 12 H+ + H2O + 12 phosphatidylglycerol -> 12 1,2-Diacyl-sn-glycerol + (Glycerolphosphate)n | cytosol | - | - | -
DGK_c0: Glycerophospholipid metabolism | 1,2-Diacyl-sn-glycerol + ATP -> ADP + H+ + phosphatidate | cytosol | - | CAETHG_RS14270 | -
12DGR_c0 | H2O + phosphatidate -> 1,2-Diacyl-sn-glycerol + Phosphate | cytosol | - | - | -
TEICH_c0: Biomass synthesis | 0.518 (Glycerolphosphate)n + 0.129 L-Lysine + 0.129 UDP-N-acetylglucosamine + 0.129 ATP + 0.129 H2O -> biomass teichoic acid component + 0.129 ADP + 0.129 Phosphate | cytosol | - | - | -
GAT1_CB_c0: Fatty Acid biosynthesis | 0.12 Phospholipid components (C17) + 0.05 Phospholipid components (C19) + Glycerol-3-phosphate + 0.19 Phospholipid components (C16:1) + 0.03 Tetradecanoyl-[acp] (C14:0) + 0.04 Phospholipid components (C18:1) + 0.54 Hexadecanoyl-[acp] (C16:0) + 0.03 Octadecanoyl-[acyl-carrier protein] (C18:0) -> 1-Acyl-sn-glycerol 3-phosphate + ACP | cytosol | - | - | -
c17_c0: Fatty Acid biosynthesis | S-Adenosyl-L-methionine + Phospholipid components (C16:1) -> S-Adenosyl-homocysteine + Phospholipid components (C17) + H+ | cytosol | - | - | -
c14_c0: Fatty Acid biosynthesis | Acetyl-ACP + 18 H+ + 6 Malonyl-acyl-carrierprotein- + 12 NADPH -> 6 ACP + 6 CO2 + 6 H2O + Tetradecanoyl-[acp] (C14:0) + 12 NADP | cytosol | - | - | -
c181_c0: Fatty Acid biosynthesis | Acetyl-ACP + 23 H+ + 8 Malonyl-acyl-carrierprotein- + 15 NADPH -> 8 ACP + 8 CO2 + 8 H2O + Phospholipid components (C18:1) + 15 NADP | cytosol | - | - | -
c19_c0: Fatty Acid biosynthesis | S-Adenosyl-L-methionine + Phospholipid components (C18:1) -> S-Adenosyl-homocysteine + Phospholipid components (C19) + H+ | cytosol | - | - | -
c160_c0: Fatty Acid biosynthesis | Acetyl-ACP + 21 H+ + 7 Malonyl-acyl-carrierprotein- + 14 NADPH -> 7 ACP + 7 CO2 + 7 H2O + Hexadecanoyl-[acp] (C16:0) + 14 NADP | cytosol | - | - | -
c180_c0: Fatty Acid biosynthesis | Acetyl-ACP + 24 H+ + 8 Malonyl-acyl-carrierprotein- + 16 NADPH -> 8 ACP + 8 CO2 + 8 H2O + Octadecanoyl-[acyl-carrier protein] (C18:0) + 16 NADP | cytosol | - | - | -
rxn05385_c0: 5-methyl-3-oxo-hexanoyl-ACP:NADP+ oxidoreductase | 5-methyl-3-oxo-hexanoyl-ACP + H+ + NADPH <-> NADP + 5-methyl-3-hydroxy-hexanoyl-ACP | cytosol | 1.1.1.0 | (CAETHG_RS08435) or (CAETHG_RS00375) or (CAETHG_RS00860) or (CAETHG_RS04365) or (CAETHG_RS06705) or (CAETHG_RS03500) or (CAETHG_RS04680) or (CAETHG_RS09990) | -
rxn05386_c0: 5-methyl-3-hydroxy-hexanoyl-ACP hydro-lyase | 5-methyl-3-hydroxy-hexanoyl-ACP -> H2O + 5-methyl-trans-hex-2-enoyl-ACP | cytosol | 4.2.1.0 | - | -
rxn05439_c0: 5-methyl-trans-hex-2-enoyl-ACP:NAD+ oxidoreductase (A-specific) | H+ + NADH + 5-methyl-trans-hex-2-enoyl-ACP -> 5-methyl-hexanoyl-ACP + NAD | cytosol | 1.3.1.0 | - | -
rxn02113_c0: 2-Acetolactate carboxy-lyase | H+ + ALCTT -> CO2 + ACTN | cytosol | 4.1.1.5 | CAETHG_RS14410 | -
rxn08298_c0: diacylglycerol kinase (n-C16:1) | ATP + 1,2-Diacyl-sn-glycerol dihexadec-9-enoyl <-> ADP + 1,2-dihexadec-9-enoyl-sn-glycerol 3-phosphate | cytosol | 2.7.1.107 | CAETHG_RS14270 | -
rxn08310_c0: CDP-diacylglycerol synthetase (n-C16:1) | 1,2-dihexadec-9-enoyl-sn-glycerol 3-phosphate + CTP <-> PPi + CDP-1,2-dihexadec-9-enoylglycerol | cytosol | 2.7.7.41 | CAETHG_RS16645 | -
rxn09112_c0: Phosphatidylglycerol synthase (n-C16:1) | Glycerol-3-phosphate + CDP-1,2-dihexadec-9-enoylglycerol <-> Phosphatidylglycerophosphate dihexadec-9-enoyl + CMP | cytosol | 2.7.8.5 | (CAETHG_RS16745) or (CAETHG_RS06675) | -
rxn09209_c0: Phosphatidylserine syntase (n-C16:1) | L-Serine + CDP-1,2-dihexadec-9-enoylglycerol -> H+ + phosphatidylserine dihexadec-9-enoyl + CMP | cytosol | 2.7.8.8 | CAETHG_RS11850 | -
rxn09201_c0: Phosphatidylserine decarboxylase (n-C16:1) | 2 H+ + phosphatidylserine dihexadec-9-enoyl <-> CO2 + phosphatidylethanolamine dihexadec-9enoyl | cytosol | 4.1.1.65 | CAETHG_RS10720 | -
rxn08549_c0: glycerol-3-phosphate acyltransferase (C16:0) | Glycerol-3-phosphate + Palmitoyl-ACP -> ACP + 1-hexadecanoyl-sn-glycerol 3-phosphate | cytosol | 2.3.1.15 | () and (CAETHG_RS16510) | -
rxn10211_c0: palmitoyl-1-acylglycerol-3-phosphate O-acyltransferase | Palmitoyl-CoA + 1-hexadecanoyl-sn-glycerol 3-phosphate -> 1,2-dihexadecanoyl-sn-glycerol 3-phosphate + CoA | cytosol | 2.3.1.51 | (CAETHG_RS13530) or (CAETHG_RS08580) | -
rxn08086_c0: 1-hexadecanoyl-sn-glycerol 3-phosphate O-acyltransferase (n-C16:0) | 1-hexadecanoyl-sn-glycerol 3-phosphate + Palmitoyl-ACP -> ACP + 1,2-dihexadecanoyl-sn-glycerol 3-phosphate | cytosol | 2.3.1.51 | (CAETHG_RS13530) or (CAETHG_RS08580) | -
rxn00953_c0: L-Serine hydro-lyase (adding homocysteine) | Homocysteine + L-Serine <-> H2O + Cystathionine | cytosol | 4.2.1.22 | CAETHG_RS02365 | -
rxn10305_c0: anteisopentadecanoyl-lipoteichoic acid synthesis (n=24), linked, glucose substituted | Anteisopentadecanoyllipoteichoic acid (n-24), linked, unsubstituted + 24 UDP-glucose <-> 24 UDP + Anteisopentadecanoyllipoteichoic acid (n-24), linked, glucose substituted | cytosol | 2.4.1.52 | CAETHG_RS06265 | -
rxn10126_c0: succinate dehyrdogenase | Ubiquinone-8 + FADH2 -> FAD + Ubiquinol-8 | cytosol | - | (CAETHG_RS01630) and (CAETHG_RS01620) | -
rxn08551_c0: glycerol-3-phosphate acyltransferase (C18:0) | Octadecanoyl-ACP + Glycerol-3-phosphate -> 1-octadecanoyl-sn-glycerol 3-phosphate + ACP | cytosol | 2.3.1.15 | () and (CAETHG_RS16510) | -
rxn08088_c0: 1-octadecanoyl-sn-glycerol 3-phosphate O-acyltransferase (n-C18:0) | Octadecanoyl-ACP + 1-octadecanoyl-sn-glycerol 3-phosphate -> ACP + 1,2-dioctadecanoyl-sn-glycerol 3-phosphate | cytosol | 2.3.1.51 | (CAETHG_RS13530) or (CAETHG_RS08580) | -
rxn08311_c0: CDP-diacylglycerol synthetase (n-C18:0) | 1,2-dioctadecanoyl-sn-glycerol 3-phosphate + CTP <-> CDP-1,2-dioctadecanoylglycerol + PPi | cytosol | 2.7.7.41 | CAETHG_RS16645 | -
rxn09210_c0: Phosphatidylserine syntase (n-C18:0) | CDP-1,2-dioctadecanoylglycerol + L-Serine -> H+ + phosphatidylserine dioctadecanoyl + CMP | cytosol | 2.7.8.8 | CAETHG_RS11850 | -
rxn09202_c0: Phosphatidylserine decarboxylase (n-C18:0) | 2 H+ + phosphatidylserine dioctadecanoyl <-> phosphatidylethanolamine dioctadecanoyl + CO2 | cytosol | 4.1.1.65 | CAETHG_RS10720 | -
rxn09113_c0: Phosphatidylglycerol synthase (n-C18:0) | CDP-1,2-dioctadecanoylglycerol + Glycerol-3-phosphate <-> Phosphatidylglycerophosphate dioctadecanoyl + CMP | cytosol | 2.7.8.5 | (CAETHG_RS16745) or (CAETHG_RS06675) | -
rxn09106_c0: phosphatidylglycerol phosphate phosphatase (n-C18:0) | H2O + Phosphatidylglycerophosphate dioctadecanoyl -> H+ + Phosphate + Phosphatidylglycerol dioctadecanoyl | cytosol | 3.1.3.27 | - | -
rxn08299_c0: diacylglycerol kinase (n-C18:0) | ATP + 1,2-Diacyl-sn-glycerol dioctadecanoyl <-> 1,2-dioctadecanoyl-sn-glycerol 3-phosphate + ADP | cytosol | 2.7.1.107 | CAETHG_RS14270 | -
rxn10213_c0: stearoyl-1-acylglycerol-3-phosphate O-acyltransferase | 1-octadecanoyl-sn-glycerol 3-phosphate + strcoa -> 1,2-dioctadecanoyl-sn-glycerol 3-phosphate + CoA | cytosol | 2.3.1.51 | (CAETHG_RS13530) or (CAETHG_RS08580) | -
rxn09996_c0: teichuronic acid (n=45), unlinked, GalNAc-GlcA repeated | 45 UDP-N-acetyl-D-galactosamine + 45 UDPglucuronate <-> teichuronic acid (GlcA + GalNac, 45 repeating unit) + 45 UMP + 45 H+ + 45 UDP | cytosol | - | () and () and () and (CAETHG_RS06325) and () and () | -
rxn00265_c0: Citrate oxaloacetate-lyase ((pro-3S)-CH2COO- -->acetate) | Citrate -> Oxaloacetate + Acetate | cytosol | 4.1.3.6 | ((CAETHG_RS09205) or (CAETHG_RS12220) or (CAETHG_RS02860) or (CAETHG_RS05025)) or ((CAETHG_RS12215) or (CAETHG_RS05030) or (CAETHG_RS02865) or (CAETHG_RS09210)) or ((CAETHG_RS12225) or (CAETHG_RS09200) or (CAETHG_RS02855) or (CAETHG_RS05020)) | -
rxn02187_c0: 2-Acetolactate methylmutase | ALCTT <-> 2-Oxo-3-hydroxyisovalerate | cytosol | 5.4.99.3 | (CAETHG_RS00580) or (CAETHG_RS17845) | -
rxn10287_c0: anteisopentadecanoyl-UDP-glucosyltransferase (monoglucosyl) | UDP-glucose + 1,2-Dianteisopentadecanoyl-sn-glycerol <-> UDP + Monoglucosyl-1,2 dianteisopentadecanoylglycerol | cytosol | - | CAETHG_RS11420 | -
rxn10278_c0: anteisopentadecanoyl-UDP-glucosyltransferase (diglucosyl) | UDP-glucose + Monoglucosyl-1,2 dianteisopentadecanoylglycerol <-> UDP + Diglucosyl-1,2 dianteisopentadecanoylglycerol | cytosol | - | CAETHG_RS11420 | -
rxn03892_c0: PPTT | pendp + Isopentenyldiphosphate -> all-trans-Hexaprenyl diphosphate + PPi | cytosol | 2.5.1.-, 2.5.1.33 | (CAETHG_RS15870) or (CAETHG_RS09090) | -
rxn03891_c0: trans-hexaprenyltranstransferase | all-trans-Hexaprenyl diphosphate + Isopentenyldiphosphate -> all-trans-Heptaprenyl diphosphate + PPi | cytosol | 2.5.1.-, 2.5.1.30 | (() and (CAETHG_RS15870)) or (CAETHG_RS09090) | -
rxn12008_c0: rxn12008 | Isopentenyldiphosphate + all-trans-Heptaprenyl diphosphate -> Farnesylfarnesylgeraniol + PPi | cytosol | 2.5.1.- | CAETHG_RS09090 | -
rxn10315_c0: isohexadecanoyl-lipoteichoic acid synthesis (n=24), linked, N-acetylglucosamine substituted | Isohexadecanoyllipoteichoic acid (n-24), linked, unsubstituted + 24 UDP-N-acetylglucosamine <-> 24 UDP + Isohexadecanoyllipoteichoic acid (n-24), linked, N-acetyl-D-glucosamine | cytosol | 2.7.8.- | CAETHG_RS11510 | -
rxn05250_c0: FACOAL160(ISO) | H+ + ATP + fa6 + CoA -> AMP + PPi + fa6coa | cytosol | 6.2.1.3 | CAETHG_RS08635 | -
rxn10219_c0: isohexadecanoyl-1-acylglycerol-3-phosphate O-acyltransferase | 1-isohexadecanoyl-sn-glycerol 3-phosphate + fa6coa -> 1,2-diisohexadecanoyl-sn-glycerol 3-phosphate + CoA | cytosol | 2.3.1.51 | (CAETHG_RS13530) or (CAETHG_RS08580) | -
rxn10225_c0: isohexadecanoyl-phosphatidate cytidylyltransferase | 1,2-diisohexadecanoyl-sn-glycerol 3-phosphate + CTP <-> CDP-1,2-diisohexadecanoylglycerol + PPi | cytosol | 2.7.7.41 | CAETHG_RS16645 | -
rxn10264_c0: isohexadecanoyl-CDPdiacylglycerol:sn-glycerol-3-phosphate 3-phosphatidyltransferase | CDP-1,2-diisohexadecanoylglycerol + Glycerol-3-phosphate <-> Diisohexadecanoylphosphatidylglycerophosphate + CMP | cytosol | 2.7.8.5 | (CAETHG_RS16745) or (CAETHG_RS06675) | -
rxn10231_c0: isohexadecanoyl-CDPdiacylglycerol-serine O-phosphatidyltransferase | CDP-1,2-diisohexadecanoylglycerol + L-Serine -> H+ + Diisohexadecanoylphosphatidylserine + CMP | cytosol | 2.7.8.8 | CAETHG_RS11850 | -
rxn10237_c0: isohexadecanoyl-phosphatidylserine decarboxylase | 2 H+ + Diisohexadecanoylphosphatidylserine <-> Diisohexadecanoylphosphatidylethanolamine + CO2 | cytosol | 4.1.1.65 | CAETHG_RS10720 | -
rxn10258_c0: isohexadecanoyl-Diacylglycerol kinase | ATP + 1,2-Diisohexadecanoyl-sn-glycerol <-> 1,2-diisohexadecanoyl-sn-glycerol 3-phosphate + ADP | cytosol | 2.7.1.107 | CAETHG_RS14270 | -
rxn10210_c0: isohexadecanoyl-glycerol-3-phosphate O-acyltransferase | Glycerol-3-phosphate + fa6coa -> 1-isohexadecanoyl-sn-glycerol 3-phosphate + CoA | cytosol | 2.3.1.15 | () and (CAETHG_RS16510) | -
rxn10298_c0: palmitoyl-lipoteichoic acid synthesis (n=24), linked, glucose substituted | Palmitoyllipoteichoic acid (n-24), linked, unsubstituted + 24 UDP-glucose <-> 24 UDP + Palmitoyllipoteichoic acid (n-24), linked, glucose substituted | cytosol | 2.4.1.52 | CAETHG_RS06265 | -
rxn01241_c0: Dihydrolipoamide:NAD+ oxidoreductase | Dihydrolipoamide + NAD <-> Lipoamide + H+ + NADH | cytosol | 1.8.1.4 | CAETHG_RS07825 | -
rxn08300_c0: diacylglycerol kinase (n-C18:1) | ATP + 1,2-Diacyl-sn-glycerol dioctadec-11-enoyl <-> 1,2-dioctadec-11-enoyl-sn-glycerol 3-phosphate + ADP | cytosol | 2.7.1.107 | CAETHG_RS14270 | -
rxn08312_c0: CDP-diacylglycerol synthetase (n-C18:1) | 1,2-dioctadec-11-enoyl-sn-glycerol 3-phosphate + CTP <-> CDP-1,2-dioctadec-11-enoylglycerol + PPi | cytosol | 2.7.7.41 | CAETHG_RS16645 | -
rxn09114_c0: Phosphatidylglycerol synthase (n-C18:1) | CDP-1,2-dioctadec-11-enoylglycerol + Glycerol-3-phosphate <-> Phosphatidylglycerophosphate dioctadec-11-enoyl + CMP | cytosol | 2.7.8.5 | (CAETHG_RS16745) or (CAETHG_RS06675) | -
rxn09211_c0: Phosphatidylserine syntase (n-C18:1) | CDP-1,2-dioctadec-11-enoylglycerol + L-Serine -> phosphatidylserine dioctadec-11-enoyl + H+ + CMP | cytosol | 2.7.8.8 | CAETHG_RS11850 | -
rxn09203_c0: Phosphatidylserine decarboxylase (n-C18:1) | phosphatidylserine dioctadec-11-enoyl + 2 H+ <-> CO2 + phosphatidylethanolamine dioctadec-11-enoyl | cytosol | 4.1.1.65 | CAETHG_RS10720 | -
rxn09296_c0: hydrogen peroxide reductase (thioredoxin) | trdrd + H2O2 -> trdox + 2 H2O | cytosol | 1.11.1.- | CAETHG_RS09170 | -
rxn03194_c0: (S)-2-Aceto-2-hydroxybutanoate pyruvate-lyase (carboxylating) | 2-Hydroxyethyl-ThPP + 2-Oxobutyrate <-> 2-Aceto-2-hydroxybutanoate + TPP | cytosol | 2.2.1.6 | ((CAETHG_RS00590) or (CAETHG_RS01930)) and (CAETHG_RS00595) | -
rxn08552_c0: glycerol-3-phosphate acyltransferase (C18:1) | Glycerol-3-phosphate + Octadecenoyl-ACP -> ACP + 1-octadec-11-enoyl-sn-glycerol 3-phosphate | cytosol | 2.3.1.15 | () and (CAETHG_RS16510) | -
rxn08089_c0: 1-octadec-7-enoyl-sn-glycerol 3-phosphate O-acyltransferase (n-C18:1) | 1-octadec-11-enoyl-sn-glycerol 3-phosphate + Octadecenoyl-ACP -> ACP + 1,2-dioctadec-11-enoyl-sn-glycerol 3-phosphate | cytosol | 2.3.1.51 | (CAETHG_RS13530) or (CAETHG_RS08580) | -
rxn10306_c0: isohexadecanoyl-lipoteichoic acid synthesis (n=24), linked, glucose substituted | Isohexadecanoyllipoteichoic acid (n-24), linked, unsubstituted + 24 UDP-glucose <-> 24 UDP + Isohexadecanoyllipoteichoic acid (n-24), linked, glucose substituted | cytosol | 2.4.1.52 | CAETHG_RS06265 | -
rxn10284_c0: anteisoheptadecanoyl-UDP-glucosyltransferase (monoglucosyl) | 1,2-Dianteisoheptadecanoyl-sn-glycerol + UDP-glucose <-> UDP + Monoglucosyl-1,2 dianteisoheptadecanoylglycerol | cytosol | - | CAETHG_RS11420 | -
rxn10275_c0: anteisoheptadecanoyl-UDP-glucosyltransferase (diglucosyl) | Monoglucosyl-1,2 dianteisoheptadecanoylglycerol + UDP-glucose <-> UDP + Diglucosyl-1,2 dianteisoheptadecanoylglycerol | cytosol | - | CAETHG_RS11420 | -
rxn10293_c0: anteisoheptadecanoyl-lipoteichoic acid synthesis (n=24), linked, unsubstituted | Diglucosyl-1,2 dianteisoheptadecanoylglycerol + 24 CDPglycerol -> Anteisoheptadecanoyllipoteichoic acid (n-24), linked, unsubstituted + 24 CMP | cytosol | 2.7.8.12 | - | -
rxn10302_c0: anteisoheptadecanoyl-lipoteichoic acid synthesis (n=24), linked, glucose substituted | 24 UDP-glucose + Anteisoheptadecanoyllipoteichoic acid (n-24), linked, unsubstituted <-> Anteisoheptadecanoyllipoteichoic acid (n-24), linked, glucose substituted + 24 UDP | cytosol | 2.4.1.52 | CAETHG_RS06265 | -
rxn10311_c0: anteisoheptadecanoyl-lipoteichoic acid synthesis (n=24), linked, N-acetylglucosamine substituted | 24 UDP-N-acetylglucosamine + Anteisoheptadecanoyllipoteichoic acid (n-24), linked, unsubstituted <-> 24 UDP + Anteisoheptadecanoyllipoteichoic acid (n-24), linked, N-acetyl-D-glucosamine | cytosol | 2.7.8.- | CAETHG_RS11510 | -
rxn10320_c0: anteisoheptadecanoyl-lipoteichoic acid synthesis (n=24), unlinked, D-alanine substituted | 24 ATP + Anteisoheptadecanoyllipoteichoic acid (n-24), linked, unsubstituted + 24 D-Alanine -> Anteisoheptadecanoyllipoteichoic acid (n-24), linked, D-alanine substituted + 24 AMP + 24 PPi | cytosol | - | - | -
rxn10303_c0: isotetradecanoyl-lipoteichoic acid synthesis (n=24), linked, glucose substituted | Isotetradecanoyllipoteichoic acid (n-24), linked, unsubstituted + 24 UDP-glucose <-> Isotetradecanoyllipoteichoic acid (n-24), linked, glucose substituted + 24 UDP | cytosol | 2.4.1.52 | CAETHG_RS06265 | -
rxn05252_c0: FACOAL170(ISO) | H+ + ATP + CoA + fa11 -> AMP + fa11coa + PPi | cytosol | 6.2.1.3 | CAETHG_RS08635 | -
rxn00973_c0: citrate hydro-lyase | Citrate <-> Isocitrate | cytosol | 4.2.1.3 | () and () and () and () and ((CAETHG_RS05015) or (CAETHG_RS13540)) | -
rxn08547_c0: glycerol-3-phosphate acyltransferase (C14:0) | Glycerol-3-phosphate + Myristoyl-ACP -> 1-tetradecanoyl-sn-glycerol 3-phosphate + ACP | cytosol | 2.3.1.15 | () and (CAETHG_RS16510) | -
rxn10283_c0: isoheptadecanoyl-UDP-glucosyltransferase (monoglucosyl) | UDP-glucose + 1,2-Diisoheptadecanoyl-sn-glycerol <-> Monoglucosyl-1,2 diisoheptadecanoylglycerol + UDP | cytosol | - | CAETHG_RS11420 | -
rxn10274_c0: isoheptadecanoyl-UDP-glucosyltransferase (diglucosyl) | Monoglucosyl-1,2 diisoheptadecanoylglycerol + UDP-glucose <-> UDP + Diglucosyl-1,2 diisoheptadecanoylglycerol | cytosol | - | CAETHG_RS11420 | -
rxn10292_c0: isoheptadecanoyl-lipoteichoic acid synthesis (n=24), linked, unsubstituted | Diglucosyl-1,2 diisoheptadecanoylglycerol + 24 CDPglycerol -> Isoheptadecanoyllipoteichoic acid (n-24), linked, unsubstituted + 24 CMP | cytosol | 2.7.8.12 | - | -
rxn10310_c0: isoheptadecanoyl-lipoteichoic acid synthesis (n=24), linked, N-acetylglucosamine substituted | Isoheptadecanoyllipoteichoic acid (n-24), linked, unsubstituted + 24 UDP-N-acetylglucosamine <-> Isoheptadecanoyllipoteichoic acid (n-24), linked, N-acetyl-D-glucosamine + 24 UDP | cytosol | 2.7.8.- | CAETHG_RS11510 | -
rxn10301_c0: isoheptadecanoyl-lipoteichoic acid synthesis (n=24), linked, glucose substituted | Isoheptadecanoyllipoteichoic acid (n-24), linked, unsubstituted + 24 UDP-glucose <-> 24 UDP + Isoheptadecanoyllipoteichoic acid (n-24), linked, glucose substituted | cytosol | 2.4.1.52 | CAETHG_RS06265 | -
rxn10319_c0: isoheptadecanoyl-lipoteichoic acid synthesis (n=24), unlinked, D-alanine substituted | 24 ATP + Isoheptadecanoyllipoteichoic acid (n-24), linked, unsubstituted + 24 D-Alanine -> 24 AMP + 24 PPi + Isoheptadecanoyllipoteichoic acid (n-24), linked, D-alanine substituted | cytosol | - | - | -
rxn10286_c0: isopentadecanoyl-UDP-glucosyltransferase (monoglucosyl) | UDP-glucose + 1,2-Diisopentadecanoyl-sn-glycerol <-> Monoglucosyl-1,2 diisopentadecanoylglycerol + UDP | cytosol | - | CAETHG_RS11420 | -
rxn10277_c0: isopentadecanoyl-UDP-glucosyltransferase (diglucosyl) | Monoglucosyl-1,2 diisopentadecanoylglycerol + UDP-glucose <-> UDP + Diglucosyl-1,2 diisopentadecanoylglycerol | cytosol | - | CAETHG_RS11420 | -
rxn00223_c0: xylose isomerase | D-Glucose <-> D-Fructose | cytosol | 5.3.1.5 | CAETHG_RS19290 | -
rxn10299_c0: myristoyl-lipoteichoic acid synthesis (n=24), linked, glucose substituted | Myristoyllipoteichoic acid (n-24), linked, unsubstituted + 24 UDP-glucose <-> Myristoyllipoteichoic acid (n-24), linked, glucose substituted + 24 UDP | cytosol | 2.4.1.52 | CAETHG_RS06265 | -
rxn05247_c0: FACOAL140(ISO) | H+ + ATP + fa1 + CoA -> AMP + PPi + fa1coa | cytosol | 6.2.1.3 | CAETHG_RS08635 | -
rxn10207_c0: isotetradecanoyl-glycerol-3-phosphate O-acyltransferase | Glycerol-3-phosphate + fa1coa -> 1-isotetradecanoyl-sn-glycerol 3-phosphate + CoA | cytosol | 2.3.1.15 | () and (CAETHG_RS16510) | -
rxn10216_c0: isotetradecanoyl-1-acylglycerol-3-phosphate O-acyltransferase | 1-isotetradecanoyl-sn-glycerol 3-phosphate + fa1coa -> CoA + 1,2-diisotetradecanoyl-sn-glycerol 3-phosphate | cytosol | 2.3.1.51 | (CAETHG_RS13530) or (CAETHG_RS08580) | -
rxn09988_c0: alpha-N-arabinofuranosidase | 2 H2O + Arabinan -> 3 L-Arabinose | cytosol | 3.2.1.55 | CAETHG_RS10985 | -
rxn08296_c0: diacylglycerol kinase (n-C14:1) | 1,2-Diacyl-sn-glycerol ditetradec-7-enoyl + ATP <-> ADP + 1,2-ditetradec-7-enoyl-sn-glycerol 3-phosphate | cytosol | 2.7.1.107 | CAETHG_RS14270 | -
rxn08308_c0: CDP-diacylglycerol synthetase (n-C14:1) | 1,2-ditetradec-7-enoyl-sn-glycerol 3-phosphate + CTP <-> PPi + CDP-1,2-ditetradec-7-enoylglycerol | cytosol | 2.7.7.41 | CAETHG_RS16645 | -
rxn09207_c0: Phosphatidylserine syntase (n-C14:1) | L-Serine + CDP-1,2-ditetradec-7-enoylglycerol -> H+ + phosphatidylserine ditetradec-7-enoyl + CMP | cytosol | 2.7.8.8 | CAETHG_RS11850 | -
rxn09199_c0: Phosphatidylserine decarboxylase (n-C14:1) | 2 H+ + phosphatidylserine ditetradec-7-enoyl <-> phosphatidylethanolamine ditetradec-7-enoyl + CO2 | cytosol | 4.1.1.65 | CAETHG_RS10720 | -
rxn09110_c0: Phosphatidylglycerol synthase (n-C14:1) | Glycerol-3-phosphate + CDP-1,2-ditetradec-7-enoylglycerol <-> Phosphatidylglycerophosphate ditetradec-7-enoyl + CMP | cytosol | 2.7.8.5 | (CAETHG_RS16745) or (CAETHG_RS06675) | -
rxn05293_c0: MECDPDH | H+ + 2-C-methyl-D-erythritol2-4-cyclodiphosphate + NADH -> H2O + NAD + 1-Hydroxy-2-methyl-2-butenyl 4-diphosphate | cytosol | - | CAETHG_RS16660 | -
rxn09562_c0: guanylate kinase (GMP:dATP) | GMP + dATP <-> dADP + GDP | cytosol | - | CAETHG_RS16375 | -
rxn05248_c0: FACOAL150(anteiso) | H+ + ATP + fa4 + CoA -> AMP + fa4coa + PPi | cytosol | 6.2.1.3 | CAETHG_RS08635 | -
rxn10209_c0: anteisopentadecanoyl-glycerol-3-phosphate O-acyltransferase | Glycerol-3-phosphate + fa4coa -> CoA + 1-anteisopentadecanoyl-sn-glycerol 3-phosphate | cytosol | 2.3.1.15 | () and (CAETHG_RS16510) | -
rxn10218_c0: anteisopentadecanoyl-1-acylglycerol-3-phosphate O-acyltransferase | fa4coa + 1-anteisopentadecanoyl-sn-glycerol 3-phosphate -> 1,2-dianteisopentadecanoyl-sn-glycerol 3-phosphate + CoA | cytosol | 2.3.1.51 | (CAETHG_RS13530) or (CAETHG_RS08580) | -
rxn10257_c0: anteisopentadecanoyl-Diacylglycerol kinase | ATP + 1,2-Dianteisopentadecanoyl-sn-glycerol <-> 1,2-dianteisopentadecanoyl-sn-glycerol 3-phosphate + ADP | cytosol | 2.7.1.107 | CAETHG_RS14270 | -
rxn10224_c0: anteisopentadecanoyl-phosphatidate cytidylyltransferase | 1,2-dianteisopentadecanoyl-sn-glycerol 3-phosphate + CTP <-> PPi + CDP-1,2-dianteisopentadecanoylglycerol | cytosol | 2.7.7.41 | CAETHG_RS16645 | -
rxn10230_c0: anteisopentadecanoyl-CDPdiacylglycerol-serine O-phosphatidyltransferase | L-Serine + CDP-1,2-dianteisopentadecanoylglycerol -> H+ + Dianteisopentadecanoylphosphatidylserine + CMP | cytosol | 2.7.8.8 | CAETHG_RS11850 | -
rxn10236_c0: anteisopentadecanoyl-phosphatidylserine decarboxylase | 2 H+ + Dianteisopentadecanoylphosphatidylserine <-> Dianteisopentadecanoylphosphatidylethanolamine + CO2 | cytosol | 4.1.1.65 | CAETHG_RS10720 | -
rxn10263_c0: anteisopentadecanoyl-CDPdiacylglycerol:sn-glycerol-3-phosphate 3-phosphatidyltransferase | Glycerol-3-phosphate + CDP-1,2-dianteisopentadecanoylglycerol <-> Dianteisopentadecanoylphosphatidylglycerophosphate + CMP | cytosol | 2.7.8.5 | (CAETHG_RS16745) or (CAETHG_RS06675) | -
rxn08655_c0: Glycolate oxidase | Ubiquinone-8 + Glycolate <-> Ubiquinol-8 + Glyoxalate | cytosol | - | () and ((CAETHG_RS01815) or (CAETHG_RS13190) or (CAETHG_RS01160) or (CAETHG_RS00560) or (CAETHG_RS17055)) and () | -
rxn10307_c0: palmitoyl-lipoteichoic acid synthesis (n=24), linked, N-acetylglucosamine substituted | Palmitoyllipoteichoic acid (n-24), linked, unsubstituted + 24 UDP-N-acetylglucosamine <-> 24 UDP + Palmitoyllipoteichoic acid (n-24), linked, N-acetyl-D-glucosamine | cytosol | 2.7.8.- | CAETHG_RS11510 | -
rxn10052_c0: adenylate kinase (Inorganic triphosphate) | H+ + AMP + Triphosphate <-> PPi + ADP | cytosol | - | CAETHG_RS09335 | -
rxn10285_c0: isotetradecanoyl-UDP-glucosyltransferase (monoglucosyl) | UDP-glucose + 1,2-Diisotetradecanoyl-sn-glycerol <-> Monoglucosyl-1,2 diisotetradecanoylglycerol + UDP | cytosol | - | CAETHG_RS11420 | -
rxn10276_c0: isotetradecanoyl-UDP-glucosyltransferase (diglucosyl) | Monoglucosyl-1,2 diisotetradecanoylglycerol + UDP-glucose <-> UDP + Diglucosyl-1,2 diisotetradecanoylglycerol | cytosol | - | CAETHG_RS11420 | -
rxn10312_c0: isotetradecanoyl-lipoteichoic acid synthesis (n=24), linked, N-acetylglucosamine substituted | Isotetradecanoyllipoteichoic acid (n-24), linked, unsubstituted + 24 UDP-N-acetylglucosamine <-> 24 UDP + Isotetradecanoyllipoteichoic acid (n-24), linked, N-acetyl-D-glucosamine | cytosol | 2.7.8.- | CAETHG_RS11510 | -
rxn05251_c0: FACOAL170(anteiso) | H+ + ATP + fa12 + CoA -> fa12coa + AMP + PPi | cytosol | 6.2.1.3 | CAETHG_RS08635 | -
rxn08548_c0: glycerol-3-phosphate acyltransferase (C14:1) | Tetradecenoyl-ACP + Glycerol-3-phosphate -> ACP + 1-tetradec-7-enoyl-sn-glycerol 3-phosphate | cytosol | 2.3.1.15 | () and (CAETHG_RS16510) | -
rxn08085_c0: 1-tetradec-7-enoyl-sn-glycerol 3-phosphate O-acyltransferase (n-C14:1) | Tetradecenoyl-ACP + 1-tetradec-7-enoyl-sn-glycerol 3-phosphate -> ACP + 1,2-ditetradec-7-enoyl-sn-glycerol 3-phosphate | cytosol | 2.3.1.51 | (CAETHG_RS13530) or (CAETHG_RS08580) | -
rxn08546_c0: glycerol-3-phosphate acyltransferase (C12:0) | Glycerol-3-phosphate + Dodecanoyl-ACP -> 1-dodecanoyl-sn-glycerol 3-phosphate + ACP | cytosol | 2.3.1.15 | () and (CAETHG_RS16510) | -
rxn08083_c0: 1-tetradecanoyl-sn-glycerol 3-phosphate O-acyltransferase (n-C12:0) | 1-dodecanoyl-sn-glycerol 3-phosphate + Dodecanoyl-ACP -> 1,2-didodecanoyl-sn-glycerol 3-phosphate + ACP | cytosol | 2.3.1.51 | (CAETHG_RS13530) or (CAETHG_RS08580) | -
rxn10202_c0: palmitoyl-glycerol-3-phosphate O-acyltransferase | Palmitoyl-CoA + Glycerol-3-phosphate -> 1-hexadecanoyl-sn-glycerol 3-phosphate + CoA | cytosol | 2.3.1.15 | () and (CAETHG_RS16510) | -
rxn12638_c0: aminopeptidase | gly-pro-L + H2O -> H+ + L-Proline + Glycine | cytosol | - | ((CAETHG_RS04585) or (CAETHG_RS15660)) or (CAETHG_RS03545) or (CAETHG_RS07155) | -
rxn12643_c0: aminopeptidase | H2O + Ala-Leu -> L-Leucine + L-Alanine | cytosol | 3.4.13.18 | ((CAETHG_RS04585) or (CAETHG_RS15660)) or (CAETHG_RS03545) or (CAETHG_RS07155) | -
rxn09448_c0: fatty-acid--CoA ligase (octadecenoate) | octadecenoate + H+ + ATP + CoA -> AMP + Octadecenoyl-CoA + PPi | cytosol | - | CAETHG_RS08635 | -
rxn10314_c0: anteisopentadecanoyl-lipoteichoic acid synthesis (n=24), linked, N-acetylglucosamine substituted | Anteisopentadecanoyllipoteichoic acid (n-24), linked, unsubstituted + 24 UDP-N-acetylglucosamine <-> 24 UDP + Anteisopentadecanoyllipoteichoic acid (n-24), linked, N-acetyl-D-glucosamine | cytosol | 2.7.8.- | CAETHG_RS11510 | -
rxn10282_c0: stearoyl-UDP-glucosyltransferase (monoglucosyl) | 1,2-Diacyl-sn-glycerol dioctadecanoyl + UDP-glucose <-> UDP + Monoglucosyl-1,2 distearoylglycerol | cytosol | - | CAETHG_RS11420 | -
rxn10273_c0: stearoyl-UDP-glucosyltransferase (diglucosyl) | UDP-glucose + Monoglucosyl-1,2 distearoylglycerol <-> UDP + Diglucosyl-1,2 distearoylglycerol | cytosol | - | CAETHG_RS11420 | -
rxn10291_c0: stearoyl-lipoteichoic acid synthesis (n=24), linked, unsubstituted | Diglucosyl-1,2 distearoylglycerol + 24 CDPglycerol -> Stearoyllipoteichoic acid (n-24), linked, unsubstituted + 24 CMP | cytosol | 2.7.8.12 | - | -
rxn10309_c0: stearoyl-lipoteichoic acid synthesis (n=24), linked, N-acetylglucosamine substituted | Stearoyllipoteichoic acid (n-24), linked, unsubstituted + 24 UDP-N-acetylglucosamine <-> 24 UDP + Stearoyllipoteichoic acid (n-24), linked, N-acetyl-D-glucosamine | cytosol | 2.7.8.- | CAETHG_RS11510 | -
rxn10300_c0: stearoyl-lipoteichoic acid synthesis (n=24), linked, glucose substituted | Stearoyllipoteichoic acid (n-24), linked, unsubstituted + 24 UDP-glucose <-> 24 UDP + Stearoyllipoteichoic acid (n-24), linked, glucose substituted | cytosol | 2.4.1.52 | CAETHG_RS06265 | -
rxn10318_c0: stearoyl-lipoteichoic acid synthesis (n=24), unlinked, D-alanine substituted | 24 ATP + Stearoyllipoteichoic acid (n-24), linked, unsubstituted + 24 D-Alanine -> Stearoyllipoteichoic acid (n-24), linked, D-alanine substituted + 24 AMP + 24 PPi | cytosol | - | - | -
rxn08550_c0: glycerol-3-phosphate acyltransferase (C16:1) | Hexadecenoyl-ACP + Glycerol-3-phosphate -> ACP + 1-hexadec-9-enoyl-sn-glycerol 3-phosphate | cytosol | 2.3.1.15 | () and (CAETHG_RS16510) | -
rxn08087_c0: 1-hexadec-7-enoyl-sn-glycerol 3-phosphate O-acyltransferase (n-C16:1) | Hexadecenoyl-ACP + 1-hexadec-9-enoyl-sn-glycerol 3-phosphate -> ACP + 1,2-dihexadec-9-enoyl-sn-glycerol 3-phosphate | cytosol | 2.3.1.51 | (CAETHG_RS13530) or (CAETHG_RS08580) | -
rxn09450_c0: fatty-acid--CoA ligase (hexadecenoate), peroxisomal | H+ + ATP + hexadecenoate + CoA -> Hexadecenoyl-CoA + AMP + PPi | cytosol | - | CAETHG_RS08635 | -
rxn10313_c0: isopentadecanoyl-lipoteichoic acid synthesis (n=24), linked, N-acetylglucosamine substituted | Isopentadecanoyllipoteichoic acid (n-24), linked, unsubstituted + 24 UDP-N-acetylglucosamine <-> Isopentadecanoyllipoteichoic acid (n-24), linked, N-acetyl-D-glucosamine + 24 UDP | cytosol | 2.7.8.- | CAETHG_RS11510 | -
rxn04132_c0: rxn04132 | H2O + 5-Hydroxyisourate -> CO2 + (R)-Allantoin | cytosol | - | - | -
rxn04133_c0: rxn04133 | H2O + 5-Hydroxyisourate -> Allantoin + CO2 | cytosol | - | - | -
rxn01748_c0: Allantoin amidohydrolase | Allantoin + H2O <-> H+ + Allantoate | cytosol | 3.5.2.5 | (CAETHG_RS17860) or (CAETHG_RS17855) | -
rxn02898_c0: O-Succinylbenzoyl-CoA 1,4-dihydroxy-2-naphthoate-lyase | Succinylbenzoyl-CoA -> 1-4-Dihydroxy-2-naphthoate + CoA | cytosol | 4.1.3.36 | - | -
rxn08131_c0: 4-amino-2-methyl-5-phosphomethylpyrimidine synthetase | H2O + NAD + AIR -> 4 H+ + NADH + 4-Amino-5-phosphomethyl-2-methylpyrimidine + 2 Formate | cytosol | - | - | -
rxn04675_c0: isochorismate:2-oxoglutarate:cyclodienyltransferase(decarboxylating, | Isochorismate + H+ + 2-Oxoglutarate -> Pyruvate + CO2 + SHCHC | cytosol | 2.5.1.64, 4.1.1.71, 4.1.3.- | - | -
rxn00137_c0: Adenosine 3',5'-bisphosphate 3'(2')-phosphohydrolase | Adenosine 3-5-bisphosphate + H2O -> H+ + AMP + Phosphate | cytosol | 3.1.3.7 | - | -
rxn10197_c0: TECA4S | H2O + 30 UDP-N-acetyl-D-galactosamine + 30 UDP-glucose -> 30 UMP + 30 UDP + tcam | cytosol | - | - | -
rxn00125_c0: S-Adenosyl-L-methionine hydrolase | H+ + 5-Methylthioadenosine + L-Homoserine -> H2O + S-Adenosyl-L-methionine | cytosol | 3.3.1.2 | - | -
rxn08180_c0: Biotin synthase | Dethiobiotin + S-Adenosyl-L-methionine + S -> 5'-Deoxyadenosine + H+ + L-Methionine + BIOT | cytosol | 2.8.1.6 | CAETHG_RS01605 | -
rxn10094_c0: S-adenosylmethione:2-demethylmenaquinone methyltransferase | 2-Demethylmenaquinone 8 + S-Adenosyl-L-methionine -> H+ + S-Adenosyl-homocysteine + Menaquinone 8 | cytosol | - | - | -
rxn08527_c0: fumarate reductase | Fumarate + Menaquinol 8 <-> Succinate + Menaquinone 8 | cytosol | 1.3.99.1 | ((CAETHG_RS01630) and (CAETHG_RS01620)) or (() and () and () and () and () and ((CAETHG_RS14560) or (CAETHG_RS04915))) or (CAETHG_RS01620) | -
rxn08528_c0: fumarate reductase | Fumarate + 2-Demethylmenaquinol 8 <-> Succinate + 2-Demethylmenaquinone 8 | cytosol | 1.3.99.1 | ((CAETHG_RS01630) and (CAETHG_RS01620)) or (CAETHG_RS01620) or (() and () and () and () and () and ((CAETHG_RS14560) or (CAETHG_RS04915))) | -
rxn08657_c0: Glycolate oxidase | 2-Demethylmenaquinone 8 + Glycolate -> Glyoxalate + 2-Demethylmenaquinol 8 | cytosol | - | () and ((CAETHG_RS01815) or (CAETHG_RS13190) or (CAETHG_RS01160) or (CAETHG_RS00560) or (CAETHG_RS17055)) and () | -
rxn08656_c0: Glycolate oxidase | Menaquinone 8 + Glycolate -> Glyoxalate + Menaquinol 8 | cytosol | - | () and ((CAETHG_RS01815) or (CAETHG_RS13190) or (CAETHG_RS01160) or (CAETHG_RS00560) or (CAETHG_RS17055)) and () | -
rxn08336_c0: dihydroorotic acid (menaquinone-8) | S-Dihydroorotate + Menaquinone 8 -> Orotate + Menaquinol 8 | cytosol | 1.3.3.1 | (CAETHG_RS07115) and (CAETHG_RS07110) | -
rxn10192_c0: CDP-glycerol:poly(glycerophosphate) glycerophosphotransferase | N-Acetyl-beta-D-mannosaminyl-1,4-N-acetyl-D- glucosaminyldiphosphoundecaprenol + 45 CDPglycerol -> Prenol-45n teichoic acid + 45 CMP | cytosol | 2.7.8.12 | - | -
rxn10193_c0: Poly(glycerol-phosphate) alpha-glucosyltransferase | Prenol-45n teichoic acid + 45 UDP-glucose <-> 45 UDP + Prenol-45n teichoic acid-glucose substituted | cytosol | 2.4.1.52 | CAETHG_RS06265 | -
rxn10195_c0: Teichoic acid (glucose substituted) export | Peptidoglycan polymer (n-1 subunits) + Prenol-45n teichoic acid-glucose substituted -> glycerol teichoic acid (n-45), linked, glucose substituted + Undecaprenylphosphate | cytosol | 3.6.3.40 | - | -
rxn10191_c0: D-alanine-poly(phosphoribitol) ligase | 45 ATP + Prenol-45n teichoic acid + 45 D-Alanine -> 45 AMP + Prenol-45n teichoic acid-alanine substituted + 45 PPi | cytosol | 6.1.1.13 | - | -
rxn10196_c0: Teichoic acid (D-alanine substituted) export | Peptidoglycan polymer (n-1 subunits) + Prenol-45n teichoic acid-alanine substituted -> glycerol teichoic acid (n-45), linked, D-ala substituted + Undecaprenylphosphate | cytosol | 3.6.3.40 | - | -
rxn10194_c0: Teichoic acid (unsubstituted) export | Peptidoglycan polymer (n-1 subunits) + Prenol-45n teichoic acid -> glycerol teichoic acid (n-45), linked, unsubstituted + Undecaprenylphosphate | cytosol | 3.6.3.40 | - | -
rxn12080_c0: carbon monoxide dehydrogenase/acetyl-CoA synthase | Carbon monoxide + Methylcorrinoid + CoA -> Acetyl-CoA + Corrinoid + H+ | cytosol | 2.3.1.169 | (CAETHG_1620) or (CAETHG_1621) or (CAETHG_RS07800) or (CAETHG_RS07805) or (CAETHG_RS07810) or (CAETHG_RS07815) | -
rxn09240_c0: Sulfate adenyltransferase | H2O + ATP + GTP + Sulfate <-> Phosphate + PPi + GDP + Adenosine5-phosphosulfate | cytosol | - | - | -
DNA_c0: Biomass synthesis | 1.1 dATP + 0.538 dCTP + 1.133 TTP + 0.473 dGTP + 4.394 ATP + 4.394 H2O -> 4.394 ADP + 4.394 Phosphate + 3.244 PPi + biomass dna component | cytosol | - | - | -
RNA_c0: Biomass synthesis | 2.079 ATP + 0.757 CTP + 0.739 UTP + 0.783 GTP + 1.25 H2O -> 1.25 ADP + 1.25 Phosphate + 3.108 PPi + biomass rna component | cytosol | - | - | -
CARBO_c0: Biomass synthesis | 2.057 UDP-glucose + 4.114 UDP-galactose -> 6.171 UDP + biomass carbohydrate component | cytosol | - | - | -
rxnmolyb_c0 | H2O + ATP + Molybdate <-> ADP + Phosphate + Molybdate + H+ | cytosol | - | - | -
rxn04937_c0: lactaldehyde:NADP+ oxidoreductase | NADP + L-Lactaldehyde -> NADPH + H+ + 2-Oxopropanal | cytosol | 1.1.1.283 | (CAETHG_RS03885) and (CAETHG_RS19085) | -